# Cardiolipin Biosynthesis CL(22:5(7Z,10Z,13Z,16Z,19Z)/16:1(9Z)/16:1(9Z)/18:0) (SMP0689888)

Organism: Rattus norvegicus
Category: Metabolite Pathway / Metabolic
Propagated by homology from SMP0236953

## Description
Cardiolipin (CL) is an important component of the inner mitochondrial membrane where it constitutes about 20% of the total lipid composition. It is essential for the optimal function of numerous enzymes that are involved in mitochondrial energy metabolism (Wikipedia). Cardiolipin biosynthesis occurs mainly in the mitochondria, but there also exists an alternative synthesis route for CDP-diacylglycerol that takes place in the endoplasmic reticulum. This second route may supplement this pathway. All membrane-localized enzymes are coloured dark green in the image. First, dihydroxyacetone phosphate (or glycerone phosphate) from glycolysis is used by the cytosolic enzyme glycerol-3-phosphate dehydrogenase [NAD(+)] to synthesize sn-glycerol 3-phosphate. Second, the mitochondrial outer membrane enzyme glycerol-3-phosphate acyltransferase esterifies an acyl-group to the sn-1 position of sn-glycerol 3-phosphate to form 1-acyl-sn-glycerol 3-phosphate (lysophosphatidic acid or LPA). Third, the enzyme 1-acyl-sn-glycerol-3-phosphate acyltransferase converts LPA into phosphatidic acid (PA or 1,2-diacyl-sn-glycerol 3-phosphate) by esterifying an acyl-group to the sn-2 position of the glycerol backbone. PA is then transferred to the inner mitochondrial membrane to continue cardiolipin synthesis. Fourth, magnesium-dependent phosphatidate cytidylyltransferase catalyzes the conversion of PA into CDP-diacylglycerol. Fifth, CDP-diacylglycerol--glycerol-3-phosphate 3-phosphatidyltransferase synthesizes phosphatidylglycerophosphate (PGP). Sixth, phosphatidylglycerophosphatase and protein-tyrosine phosphatase dephosphorylates PGP to form phosphatidylglycerol (PG). Last, cardiolipin synthase catalyzes the synthesis of cardiolipin by transferring a phosphatidyl group from a second CDP-diacylglycerol to PG. It requires a divalent metal cation cofactor.

## References
PMID 15057822, PMID 22673903, PMID 15489334, PMID 15632090